One subsystem of Bacillus_anthracis_str._'Ames_Ancestor'_SEED_model (yw595/SEED), a genome-scale metabolic model of Bacillus anthracis str. 'Ames Ancestor': 7 reactions and 9 genes.

reaction | equation | compartment | EC | gene rule | PMID
L-Histidinol-phosphate phosphohydrolase | H2O + L-histidinol-phosphate => Phosphate + H+ + L-Histidinol | cytosol | 3.1.3.15 | peg.1623 | -
L-Histidinol:NAD+ oxidoreductase | NAD + L-Histidinol <=> NADH + H+ + L-Histidinal | cytosol | 1.1.1.23 | peg.1618 | -
L-Histidinal:NAD+ oxidoreductase | H2O + NAD + L-Histidinal <=> NADH + 2 H+ + L-Histidine | cytosol | 1.1.1.23 | peg.1618 | -
5-Amino-2-oxopentanoate:2-oxoglutarate aminotransferase | 2-Oxoglutarate + L-histidinol-phosphate <=> L-Glutamate + imidazole acetol-phosphate | cytosol | 2.6.1.9 | (peg.1725) or (peg.3024) | -
1-(5-Phospho-D-ribosyl)-ATP:pyrophosphate phosphoribosyl-transferase | ATP + PRPP => PPi + Phosphoribosyl-ATP | cytosol | 2.4.2.17 | peg.1616 and peg.1617 | -
Imidazole-glycerol-3-phosphate synthase | L-Glutamine + phosphoribulosylformimino-AICAR-phosphate => L-Glutamate + H+ + D-erythro-imidazol-glycerol-phosphate + AICAR | cytosol | 2.4.2.-, 4.1.3.-, 4.3.2.10 | peg.1620 and peg.1622 | -
D-erythro-1-(Imidazol-4-yl)glycerol 3-phosphate hydro-lyase | D-erythro-imidazol-glycerol-phosphate => H2O + imidazole acetol-phosphate | cytosol | 4.2.1.19 | peg.1619 | -

Genes: peg.1623, peg.1618, peg.1619, peg.1725, peg.3024, peg.1616, peg.1617, peg.1620, peg.1622

Subsystem: Histidine Biosynthesis